Cardiolipin Biosynthesis CL(14:1(11Z)/14:1(9Z)/15:0/27:1(9Z)) (SMP0008691, PW009549)

Organism: Saccharomyces cerevisiae
Category: Metabolite Pathway / Metabolic

Summary:
The biosynthesis of cardiolipin (CL) begins in the endoplasmic reticulum. Glycerone phosphate interacts with an NADPH resulting in the release of NADP and glycerol 3-phosphate. Glycerol 3-phosphate reacts with glycerol-3-phosphate O-acyltransferase resulting in the release of 1-acyl-sn-glycerol 3-phosphate (lysophosphatidic acid or LysoPA). The resulting compound reacts with an acyl-CoA via lysophosphatidate acyltransferase, resulting in the release of a phosphatidic acid (PA or 1,2-diacyl-sn-glycerol 3-phosphate). Phosphatidic acid is transported to the mitochondrial outer membrane. Once in, it gets transported into the mitochondrial inner membrane. The phosphatidic acid reacts with cytidine triphosphate through a phosphatidate cytidyltransferase resulting in the release of a CDP-diacylglycerol (CDP-DG). The resulting compound reacts with a glycerol 3-phosphate through a CDP-diacylglycerol-glycerol-3-phosphate 3-phosphatidyltransferase resulting in the release of cytidine monophosphate and phosphatidylglycerophosphate (PGP). PGP reacts with phosphatidylglycerophosphatase GEP4 resulting in the release of phosphatidylglycerol (PG). PG reacts with a CDP-DG through a cardiolipin synthase resulting in the release of CL and cytidine monophosphate. Cardiolipin remodelling begins with the removal of an acyl chain to form 1-monolysocardiolipin (1-MLCL) via the lipase Cld1p. This is followed by the enzyme Taz1p transferring an acyl chain from a phospholipid (e.g. phosphatidylcholine) to reform cardiolipin.

Steps:
1. Hydrogen Ion + Glycerone phosphate + NADPH => NADP + Glycerol 3-phosphate
2. (2E)-Hexadecenoyl-CoA + Glycerol 3-phosphate => Coenzyme A + 1-palmitoylglycerol 3-phosphate; enzyme: Glycerol-3-phosphate O-acyltransferase (GPT2, SCT1)
3. Palmityl-CoA + 1-palmitoylglycerol 3-phosphate => Coenzyme A + PA(14:1(11Z)/14:1(9Z)); enzyme: oleoyl-CoA: lysophosphatidate acyltransferase (LOA1, ALE1, TGL4, SLC1, TGL5)
4. Transport: PA(14:1(11Z)/14:1(9Z)) [Mitochondrial Outer Membrane] => PA(14:1(11Z)/14:1(9Z)) [Inner Membrane]; transporter: Ups1/Mdm35p heterodimer (UPS1, MDM35)
5. Transport: PA(14:1(11Z)/14:1(9Z)) [Endoplasmic Reticulum] => PA(14:1(11Z)/14:1(9Z)) [Mitochondrial Outer Membrane]; transporter: ERMES COMPLEX (MMM1, MDM12, MDM10, MDM34)
6. PA(14:1(11Z)/14:1(9Z)) + Cytidine triphosphate + Hydrogen Ion => CDP-DG(14:1(11Z)/14:1(9Z)) + Pyrophosphate; enzyme: Phosphatidate cytidylyltransferase (CDS1, TAM41); EC 2.7.7.41
7. CDP-DG(14:1(11Z)/14:1(9Z)) + Glycerol 3-phosphate => Cytidine monophosphate + PGP(16:0/16:0) + Hydrogen Ion; enzyme: CDP-diacylglycerol--glycerol-3-phosphate 3-phosphatidyltransferase (PGS1); EC 2.7.8.5
8. Water + PGP(16:0/16:0) => PG(16:0/16:0) + Phosphate; enzyme: Phosphatidylglycerophosphatase GEP4, mitochondrial (GEP4); EC 3.1.3.27
9. CDP-DG(15:0/27:1(9Z)) + PG(16:0/16:0) => Cytidine monophosphate + Hydrogen Ion + CL(14:1(11Z)/14:1(9Z)/15:0/27:1(9Z)); enzyme: Cardiolipin synthase (CMP-forming) (CRD1); EC 2.7.8.41
10. CL(14:1(11Z)/14:1(9Z)/15:0/27:1(9Z)) => CL(14:1(11Z)/14:1(9Z)/15:0/27:1(9Z)) (the change is not specified)
11. CL(14:1(11Z)/14:1(9Z)/15:0/27:1(9Z)) => 1-MLCL(0:0/16:0/16:0/16:0); enzyme: lipase Cldp1 (CENPK1137D_3078)
12. 1-MLCL(0:0/16:0/16:0/16:0) => 2-MLCL(16:0/16:0/16:0/0:0)
13. 2-MLCL(16:0/16:0/16:0/0:0) => 2-MLCL(16:0/16:0/16:0/0:0) (the change is not specified)
14. 2-MLCL(16:0/16:0/16:0/0:0) => CL(14:1(11Z)/14:1(9Z)/15:0/27:1(9Z)); enzyme: transacylase Taz1p (CENPK1137D_1833)

Proteins:
Glycerol-3-phosphate O-acyltransferase 2 (GPT2, P36148); Glycerol-3-phosphate O-acyltransferase 1 (SCT1, P32784); acyl-CoA:lyso-phospholipid acyltransferase (ALE1, Q08548); Probable 1-acyl-sn-glycerol-3-phosphate acyltransferase (SLC1, P33333); Lipase 4 (TGL4, P36165); Lysophosphatidic acid:oleoyl-CoA acyltransferase 1 (LOA1, Q06508); Lipase 5 (TGL5, Q12043); CDP-diacylglycerol--glycerol-3-phosphate 3-phosphatidyltransferase (PGS1, P25578); Phosphatidate cytidylyltransferase, mitochondrial (TAM41, P53230); Phosphatidylglycerophosphatase GEP4, mitochondrial (GEP4, P38812); Protein UPS1, mitochondrial (UPS1, Q05776); Mitochondrial distribution and morphology protein 34 (MDM34, P53083); Phosphatidate cytidylyltransferase (CDS1, P38221); Mitochondrial distribution and morphology protein 35 (MDM35, O60200); Maintenance of mitochondrial morphology protein 1 (MMM1, P41800); Mitochondrial distribution and morphology protein 10 (MDM10, P18409); Mitochondrial distribution and morphology protein 12 (MDM12, Q92328); Cardiolipin synthase (CMP-forming) (CRD1, Q07560); lipase Cldp1 (CENPK1137D_3078, N1P9W4); transacylase Taz1p (CENPK1137D_1833, N1NWI7)

Metabolites:
(2E)-Hexadecenoyl-CoA; 1-MLCL(0:0/16:0/16:0/16:0); 1-palmitoylglycerol 3-phosphate; 2-MLCL(16:0/16:0/16:0/0:0); CDP-DG(14:1(11Z)/14:1(9Z)); CDP-DG(15:0/27:1(9Z)); CL(14:1(11Z)/14:1(9Z)/15:0/27:1(9Z)); Coenzyme A; Cytidine monophosphate; Cytidine triphosphate; Glycerol 3-phosphate; Glycerone phosphate; Hydrogen Ion; NADP; NADPH; PA(14:1(11Z)/14:1(9Z)); PG(16:0/16:0); PGP(16:0/16:0); Palmityl-CoA; Phosphate; Pyrophosphate; Water

References:
PMID 8196651, PMID 7961476, PMID 15210723, PMID 7476212, PMID 8789261, PMID 9169874, PMID 11544256, PMID 8196765, PMID 24374639, PMID 7608137, PMID 1332308, PMID 8972579, PMID 8203164